iMM1415 (opencobra/m_model_collection): Inositol phosphate metabolism
Organism: Mus musculus
62 reactions and 58 genes.
The model file names no subsystems; reactions are grouped by the subsystem or pathway that their identifiers have in BiGG, VMH, KEGG or MetaCyc, so a group may be only a fragment of its pathway.

1. Inositol-1,3,4,6-tetrakisphosphate 5-kinase, nucleus (MI1346PKn)
   1D-myo-Inositol 1,3,4,6-tetrakisphosphate + ATP C10H12N5O13P3 → ADP C10H12N5O10P2 + 1D myo Inositol 1 3 4 5 6 pentakisphosphate C6H7O21P5 + H+  (nucleus)
   Genes: Ipmk

2. Myo Inositol 1 phosphate synthase (MI1PS), EC 5.5.1.4
   D-Glucose 6-phosphate → 1D-myo-Inositol 1-phosphate  (cytosol)
   Genes: Isyna1

3. Inositol-3,4,5,6-tetrakisphosphate 1-kinase (MI3456PK)
   1D-myo-Inositol 3,4,5,6-tetrakisphosphate + ATP C10H12N5O13P3 → H+ + ADP C10H12N5O10P2 + 1D myo Inositol 1 3 4 5 6 pentakisphosphate C6H7O21P5  (cytosol)

4. Inositol-1,3,4,5,6-pentakisphosphate 2-kinase (MI13456PK)
   ATP C10H12N5O13P3 + 1D myo Inositol 1 3 4 5 6 pentakisphosphate C6H7O21P5 → Myo-Inositol hexakisphosphate + H+ + ADP C10H12N5O10P2  (cytosol)

5. Phosphatidylinositol 4-phosphate 3-kinase, endoplasmic reticulum (PI4P3Ker)
   1-Phosphatidyl-1D-myo-inositol 4-phosphate (Homo sapiens) + ATP C10H12N5O13P3 → Phosphatidylinositol-3,4-bisphosphate (Homo sapiens) + H+ + ADP C10H12N5O10P2  (endoplasmic reticulum)
   Genes: Pik3c2b

6. Phosphatidylinositol-5-phosphate 3-kinase, endoplasmic reticulum (PI5P3Ker)
   1-Phosphatidyl-1D-myo-inositol 5-phosphate (Homo sapiens) + ATP C10H12N5O13P3 → H+ + Phosphatidylinositol-3,5-bisphosphate (Homo sapiens) + ADP C10H12N5O10P2  (endoplasmic reticulum)
   Genes: Pik3c2b

7. Phosphatidylinositol 3-kinase, endoplasmic reticulum (PIK3er)
   Phosphatidylinositol (homo sapiens) + ATP C10H12N5O13P3 → H+ + 1-Phosphatidyl-1D-myo-inositol 3-phosphate (Homo sapiens) + ADP C10H12N5O10P2  (endoplasmic reticulum)
   Genes: Pik3c2b

8. 5 diphosphoinositol 1 2 3 4 6 pentakisphosphate diphosphohydrolase (PMI12346PH), EC 3.6.1.52
   H2O + 5 Diphosphoinositol pentakisphosphate C6H6O27P7 → H+ + Myo-Inositol hexakisphosphate + Phosphate  (cytosol)
   Genes: Ip6k3 or Ip6k1 or Ip6k1

9. 5-diphosphoinositol-1,2,3,4,6-pentakisphosphate diphosphohydrolase, nuclear (PMI12346PHn), EC 3.6.1.52
   H2O + 5 Diphosphoinositol pentakisphosphate C6H6O27P7 → Phosphate + H+ + Myo-Inositol hexakisphosphate  (nucleus)
   Genes: Ip6k2 or Ip6k1 or Ip6k2 or Ip6k2 or Ip6k1 or Ip6k2 or Ip6k3 or Ip6k2 or Ip6k2

10. Diphosphoinositol 1 3 4 6 tetrakisphosphate diphosphohydrolase (PMI1346PH)
   H2O + Diphosphoinositol tetrakisphosphate C6H7O24P6 → Phosphate + H+ + 1D myo Inositol 1 3 4 5 6 pentakisphosphate C6H7O21P5  (cytosol)
   Genes: Ip6k3 or Ip6k1 or Ip6k1

11. Diphosphoinositol-1,3,4,6-tetrakisphosphate diphosphohydrolase, nucleus (PMI1346PHn)
   H2O + Diphosphoinositol tetrakisphosphate C6H7O24P6 → 1D myo Inositol 1 3 4 5 6 pentakisphosphate C6H7O21P5 + Phosphate + H+  (nucleus)
   Genes: Ip6k3 or Ip6k2 or Ip6k1 or Ip6k2 or Ip6k2 or Ip6k1 or Ip6k2 or Ip6k2 or Ip6k2

12. Inositol 1 3 4 5 triphosphate 6 kinase  nucleus (MI1345PKn)
   ATP C10H12N5O13P3 + 1D myo Inositol 1 3 4 5 tetrakisphosphate C6H8O18P4 → ADP C10H12N5O10P2 + 1D myo Inositol 1 3 4 5 6 pentakisphosphate C6H7O21P5 + H+  (nucleus)
   Genes: Ipmk

13. D-myo-Inositol 1,3,4,5-tetrakisphosphate 5-phosphohydrolase (MI1345PP)
   H2O + 1D myo Inositol 1 3 4 5 tetrakisphosphate C6H8O18P4 → Phosphate + 1D-myo-Inositol 1,3,4-trisphosphate  (cytosol)
   Genes: Inpp5d or Synj1 or Inppl1 or 27124 or Synj1 or 27124 or Inpp5b or Inpp5e or Inpp5a

14. Inositol-1,3,4-trisphosphate 4-phosphatase (MI134P4P), EC 3.1.3.66
   H2O + 1D-myo-Inositol 1,3,4-trisphosphate → Phosphate + 1D-myo-Inositol 1,3-bisphosphate  (cytosol)

15. Inositol-1,3-bisphosphate 3-phosphatase (MI13PP), EC 3.1.3.64
   H2O + 1D-myo-Inositol 1,3-bisphosphate → 1D-myo-Inositol 1-phosphate + Phosphate  (cytosol)

16. ATP:1D-myo-inositol-1,3,4-trisphosphate 6-phosphotransferase (MI134PK), EC 2.7.1.159
   ATP C10H12N5O13P3 + 1D-myo-Inositol 1,3,4-trisphosphate → H+ + ADP C10H12N5O10P2 + 1D-myo-Inositol 1,3,4,6-tetrakisphosphate  (cytosol)

17. D-myo-Inositol 1,3,4-trisphosphate 1-phosphohydrolase (MI134PP), EC 3.1.3.57
   H2O + 1D-myo-Inositol 1,3,4-trisphosphate → Phosphate + 1D-myo-Inositol 3,4-bisphosphate  (cytosol)
   Genes: Inpp1

18. D-myo-Inositol-3,4-bisphosphate 4-phosphohydrolase (MI34PP), EC 3.1.3.66
   H2O + 1D-myo-Inositol 3,4-bisphosphate → Phosphate + 1D-myo-Inositol 3-phosphate  (cytosol)
   Genes: Inpp4a or Inpp4a or Inpp4b

19. 1D-myo-Inositol 3-phosphate phosphohydrolase (MI3PP), EC 3.1.3.25
   H2O + 1D-myo-Inositol 3-phosphate → Phosphate + Myo-Inositol  (cytosol)
   Genes: Impa1 or Impa2

20. Inositol 1 4 5 6  tetrakisphosphate 3 kinase  nucleus (MI1456PKn)
   1D myo Inositol 1 4 5 6 tetrakisphosphate C6H8O18P4 + ATP C10H12N5O13P3 → ADP C10H12N5O10P2 + 1D myo Inositol 1 3 4 5 6 pentakisphosphate C6H7O21P5 + H+  (nucleus)
   Genes: Ipmk

21. Inositol 1 4 5 triphosphate 6 kinase  nucleus (MI145P6Kn)
   ATP C10H12N5O13P3 + 1D myo Inositol 1 4 5 trisphosphate C6H9O15P3 → 1D myo Inositol 1 4 5 6 tetrakisphosphate C6H8O18P4 + ADP C10H12N5O10P2 + H+  (nucleus)
   Genes: Ipmk

22. Inositol-1,4,5-trisphosphate 3-kinase (MI145PK)
   ATP C10H12N5O13P3 + 1D myo Inositol 1 4 5 trisphosphate C6H9O15P3 → 1D myo Inositol 1 3 4 5 tetrakisphosphate C6H8O18P4 + H+ + ADP C10H12N5O10P2  (cytosol)
   Genes: Itpka or Itpkc or Itpkb

23. Inositol 1 4 5 trisphosphate 3 kinase  nucleus (MI145PKn)
   ATP C10H12N5O13P3 + 1D myo Inositol 1 4 5 trisphosphate C6H9O15P3 → 1D myo Inositol 1 3 4 5 tetrakisphosphate C6H8O18P4 + H+ + ADP C10H12N5O10P2  (nucleus)
   Genes: Ipmk

24. D-myo-Inositol-1,4,5-trisphosphate 5-phosphohydrolase (MI145PP)
   H2O + 1D myo Inositol 1 4 5 trisphosphate C6H9O15P3 → Phosphate + 1D-myo-Inositol 1,4-bisphosphate  (cytosol)
   Genes: Inpp5d or Synj1 or Inppl1 or 27124 or Synj1 or 27124 or Inpp5b or Inpp5e or Inpp5a

25. Inositol-1,4-bisphosphate 4-phosphatase (MI14P4P)
   H2O + 1D-myo-Inositol 1,4-bisphosphate → 1D-myo-Inositol 1-phosphate + Phosphate  (cytosol)

26. D-myo-Inositol-1,4-bisphosphate 1-phosphohydrolase (MI14PP), EC 3.1.3.57
   H2O + 1D-myo-Inositol 1,4-bisphosphate → Phosphate + 1D-myo-Inositol 4-phosphate  (cytosol)
   Genes: Inpp1

27. 1D-myo-Inositol 4-phosphate phosphohydrolase (MI4PP), EC 3.1.3.25
   H2O + 1D-myo-Inositol 4-phosphate → Phosphate + Myo-Inositol  (cytosol)
   Genes: Impa1 or Impa2

28. Phosphatidylinositol-3,4,5-trisphosphate 3-phosphatase (PI345P3P)
   H2O + Phosphatidylinositol-3,4,5-trisphosphate (Homo sapiens) → Phosphate + Phosphatidylinositol 4,5-bisphosphate (Homo sapiens)  (cytosol)
   Genes: Pten

29. Phosphatidylinositol 4,5-bisphosphate 3-kinase (PI45P3K)
   Phosphatidylinositol 4,5-bisphosphate (Homo sapiens) + ATP C10H12N5O13P3 → Phosphatidylinositol-3,4,5-trisphosphate (Homo sapiens) + H+ + ADP C10H12N5O10P2  (cytosol)
   Genes: (Pik3ca and Pik3r3) or (Pik3cd and Pik3r1) or (Pik3ca and Pik3r1) or (Pik3r1 and Pik3cb) or (Pik3cd and Pik3r1) or (Hcst and Pik3cg) or (Pik3cd and Pik3r2) or (Pik3cb and Pik3r1) or (Pik3r3 and Pik3cb) or (Pik3r2 and Pik3cb) or (Pik3cb and Pik3r1) or (Pik3ca and Pik3r1) or (Pik3r1 and Pik3ca) or (Pik3r5 and Pik3cg) or (Pik3cd and Pik3r3) or (Pik3r1 and Pik3cd) or (Pik3r2 and Pik3ca)

30. Phosphatidylinositol-4,5-bisphosphate 4-phosphatase (PI45P4P)
   H2O + Phosphatidylinositol 4,5-bisphosphate (Homo sapiens) → 1-Phosphatidyl-1D-myo-inositol 5-phosphate (Homo sapiens) + Phosphate  (cytosol)

31. Phosphatidylinositol-5-phosphate 3-kinase (PI5P3K)
   1-Phosphatidyl-1D-myo-inositol 5-phosphate (Homo sapiens) + ATP C10H12N5O13P3 → Phosphatidylinositol-3,5-bisphosphate (Homo sapiens) + H+ + ADP C10H12N5O10P2  (cytosol)
   Genes: (Pik3r1 and Pik3cb) or (Pik3r5 and Pik3cg) or (Pik3r1 and Pik3ca) or (Pik3cd and Pik3r1) or Pik3c2b or Pik3c2a or (Pik3cd and Pik3r2) or (Pik3r1 and Pik3cd) or (Pik3r2 and Pik3cb) or (Pik3ca and Pik3r1) or Pik3c2g or (Pik3ca and Pik3r3) or (Pik3cb and Pik3r1) or (Hcst and Pik3cg) or (Pik3r3 and Pik3cb) or (Pik3cd and Pik3r1) or (Pik3r2 and Pik3ca) or Pik3c3 or (Pik3cd and Pik3r3) or (Pik3cb and Pik3r1) or (Pik3ca and Pik3r1)

32. Phosphatidylinositol-3,5-bisphosphate 3-phosphatase (PI35P3P)
   H2O + Phosphatidylinositol-3,5-bisphosphate (Homo sapiens) → 1-Phosphatidyl-1D-myo-inositol 5-phosphate (Homo sapiens) + Phosphate  (cytosol)
   Genes: Mtmr3 or Mtmr3 or Mtmr3

33. Phosphatidylinositol-5-phosphate 4-kinase (PI5P4K)
   1-Phosphatidyl-1D-myo-inositol 5-phosphate (Homo sapiens) + ATP C10H12N5O13P3 → H+ + ADP C10H12N5O10P2 + Phosphatidylinositol 4,5-bisphosphate (Homo sapiens)  (cytosol)
   Genes: Pi4ka or Pi4k2a or Pi4kb

34. Phosphatidylinositol-4,5-bisphosphate 5-phosphatase (PI45P5P)
   H2O + Phosphatidylinositol 4,5-bisphosphate (Homo sapiens) → 1-Phosphatidyl-1D-myo-inositol 4-phosphate (Homo sapiens) + Phosphate  (cytosol)
   Genes: Synj1 or Inpp5e or Ocrl or Synj2 or Synj1 or Ocrl or Inpp5b

35. Phosphatidylinositol 4-phosphate 3-kinase (PI4P3K)
   1-Phosphatidyl-1D-myo-inositol 4-phosphate (Homo sapiens) + ATP C10H12N5O13P3 → Phosphatidylinositol-3,4-bisphosphate (Homo sapiens) + H+ + ADP C10H12N5O10P2  (cytosol)
   Genes: (Pik3ca and Pik3r1) or Pik3c2a or (Pik3cb and Pik3r1) or (Pik3cd and Pik3r1) or (Pik3r1 and Pik3cd) or (Pik3r2 and Pik3cb) or (Pik3r1 and Pik3cb) or (Pik3r2 and Pik3ca) or (Pik3r5 and Pik3cg) or (Pik3cd and Pik3r2) or Pik3c2g or (Pik3r1 and Pik3ca) or (Pik3cd and Pik3r1) or (Pik3ca and Pik3r3) or (Pik3cb and Pik3r1) or Pik3c2b or (Pik3cd and Pik3r3) or (Pik3r3 and Pik3cb) or (Pik3ca and Pik3r1) or (Hcst and Pik3cg)

36. Phosphatidylinositol 3,4-bisphosphate 5-kinase (PI34P5K)
   Phosphatidylinositol-3,4-bisphosphate (Homo sapiens) + ATP C10H12N5O13P3 → Phosphatidylinositol-3,4,5-trisphosphate (Homo sapiens) + H+ + ADP C10H12N5O10P2  (cytosol)
   Genes: Pip5k1a or Pip5k1c or Pip5k1b

37. Phosphatidylinositol-4-phosphate 4-phosphatase (PI4PP)
   H2O + 1-Phosphatidyl-1D-myo-inositol 4-phosphate (Homo sapiens) → Phosphate + Phosphatidylinositol (homo sapiens)  (cytosol)

38. Phosphatidylinositol 3-kinase (PIK3)
   Phosphatidylinositol (homo sapiens) + ATP C10H12N5O13P3 → 1-Phosphatidyl-1D-myo-inositol 3-phosphate (Homo sapiens) + H+ + ADP C10H12N5O10P2  (cytosol)
   Genes: (Pik3r1 and Pik3ca) or (Pik3cd and Pik3r1) or Pik3c2a or (Pik3r1 and Pik3cb) or (Pik3cd and Pik3r1) or (Pik3r1 and Pik3cd) or (Pik3cb and Pik3r1) or (Pik3cb and Pik3r1) or (Pik3ca and Pik3r1) or (Pik3r5 and Pik3cg) or (Pik3cd and Pik3r2) or Pik3c2g or (Pik3ca and Pik3r1) or (Pik3r3 and Pik3cb) or (Pik3r2 and Pik3ca) or (Pik3ca and Pik3r3) or Pik3c2b or (Pik3cd and Pik3r3) or (Pik3r2 and Pik3cb) or Pik3c3 or (Hcst and Pik3cg)

39. Phosphatidylinositol 3-phosphate 4-kinase (PI3P4K)
   1-Phosphatidyl-1D-myo-inositol 3-phosphate (Homo sapiens) + ATP C10H12N5O13P3 → Phosphatidylinositol-3,4-bisphosphate (Homo sapiens) + H+ + ADP C10H12N5O10P2  (cytosol)
   Genes: Pi4k2a or Pi4ka or Pip5k1a or Pip5k1c or Pip5k1b or Pi4kb

40. Phosphatidylinositol 3-phosphate 5-kinase (PI3P5K)
   1-Phosphatidyl-1D-myo-inositol 3-phosphate (Homo sapiens) + ATP C10H12N5O13P3 → Phosphatidylinositol-3,5-bisphosphate (Homo sapiens) + H+ + ADP C10H12N5O10P2  (cytosol)
   Genes: Pip5k1a or Pip5k1c or Pip5k1b

41. Phosphatidylinositol-3-phosphate 3-phosphatase (PI3PP)
   H2O + 1-Phosphatidyl-1D-myo-inositol 3-phosphate (Homo sapiens) → Phosphate + Phosphatidylinositol (homo sapiens)  (cytosol)
   Genes: Mtmr3 or Mtmr3 or Mtmr3

42. Phosphatidylinositol 5-kinase (PIK5)
   Phosphatidylinositol (homo sapiens) + ATP C10H12N5O13P3 → 1-Phosphatidyl-1D-myo-inositol 5-phosphate (Homo sapiens) + H+ + ADP C10H12N5O10P2  (cytosol)
   Genes: Pip5k1a or Pip5k1c or Pip5k1b

43. Phosphatidylinositol 4,5-bisphosphate phospholipase C (PI45PLC)
   H2O + Phosphatidylinositol 4,5-bisphosphate (Homo sapiens) → Diacylglycerol (homo sapiens) + H+ + 1D myo Inositol 1 4 5 trisphosphate C6H9O15P3  (cytosol)
   Genes: Plch2 or Plcb4 or Plcd1 or Plcd3 or Plcz1 or Plcd4 or 5334 or Plcb3 or Plcb4 or Plch1 or Plcb1 or Plcxd2 or Plcg1 or Plcg1 or Plcb1 or Plce1 or Plcb2 or Plcg2

44. Phosphatidylinositol-3,4,5-trisphosphate 3-phosphatase, nuclear (PI345P3Pn)
   Phosphatidylinositol-3,4,5-trisphosphate (Homo sapiens) + H2O → Phosphate + Phosphatidylinositol 4,5-bisphosphate (Homo sapiens)  (nucleus)
   Genes: Pten

45. Phosphatidylinositol 4,5-bisphosphate 3-kinase, nuclear (PI45P3Kn)
   ATP C10H12N5O13P3 + Phosphatidylinositol 4,5-bisphosphate (Homo sapiens) → ADP C10H12N5O10P2 + Phosphatidylinositol-3,4,5-trisphosphate (Homo sapiens) + H+  (nucleus)

46. Phosphatidylinositol-3,4,5-trisphosphate 5-phosphatase, nuclear (PI345P5Pn)
   Phosphatidylinositol-3,4,5-trisphosphate (Homo sapiens) + H2O → Phosphate + Phosphatidylinositol-3,4-bisphosphate (Homo sapiens)  (nucleus)

47. Phosphatidylinositol-3,4-bisphosphate 3-phosphatase, nuclear (PI34P3Pn)
   H2O + Phosphatidylinositol-3,4-bisphosphate (Homo sapiens) → Phosphate + 1-Phosphatidyl-1D-myo-inositol 4-phosphate (Homo sapiens)  (nucleus)

48. Phosphatidylinositol 4-phosphate 3-kinase, nuclear (PI4P3Kn)
   ATP C10H12N5O13P3 + 1-Phosphatidyl-1D-myo-inositol 4-phosphate (Homo sapiens) → ADP C10H12N5O10P2 + H+ + Phosphatidylinositol-3,4-bisphosphate (Homo sapiens)  (nucleus)

49. Phosphatidylinositol-3,4-bisphosphate 4-phosphatase, nuclear (PI34P4Pn)
   H2O + Phosphatidylinositol-3,4-bisphosphate (Homo sapiens) → Phosphate + 1-Phosphatidyl-1D-myo-inositol 3-phosphate (Homo sapiens)  (nucleus)

50. Phosphatidylinositol-3-phosphate 3-phosphatase, nuclear (PI3P3Pn)
   H2O + 1-Phosphatidyl-1D-myo-inositol 3-phosphate (Homo sapiens) → Phosphate + Phosphatidylinositol (homo sapiens)  (nucleus)

51. Phosphatidylinositol 3-kinase, nuclear (PIK3n)
   ATP C10H12N5O13P3 + Phosphatidylinositol (homo sapiens) → ADP C10H12N5O10P2 + H+ + 1-Phosphatidyl-1D-myo-inositol 3-phosphate (Homo sapiens)  (nucleus)

52. Phosphatidylinositol 3-phosphate 4-kinase, nuclear (PI3P4Kn)
   ATP C10H12N5O13P3 + 1-Phosphatidyl-1D-myo-inositol 3-phosphate (Homo sapiens) → ADP C10H12N5O10P2 + H+ + Phosphatidylinositol-3,4-bisphosphate (Homo sapiens)  (nucleus)

53. Phosphatidylinositol 3,4-bisphosphate 5-kinase, nuclear (PI34P5Kn)
   ATP C10H12N5O13P3 + Phosphatidylinositol-3,4-bisphosphate (Homo sapiens) → ADP C10H12N5O10P2 + Phosphatidylinositol-3,4,5-trisphosphate (Homo sapiens) + H+  (nucleus)

54. Phosphatidylinositol 4-kinase, nuclear (PIK4n)
   ATP C10H12N5O13P3 + Phosphatidylinositol (homo sapiens) → ADP C10H12N5O10P2 + 1-Phosphatidyl-1D-myo-inositol 4-phosphate (Homo sapiens) + H+  (nucleus)

55. Phosphatidylinositol-4-phosphate 4-phosphatase, nuclear (PI4P4Pn)
   1-Phosphatidyl-1D-myo-inositol 4-phosphate (Homo sapiens) + H2O → Phosphate + Phosphatidylinositol (homo sapiens)  (nucleus)

56. Phosphatidylinositol 5-kinase, nuclear (PIK5n)
   ATP C10H12N5O13P3 + Phosphatidylinositol (homo sapiens) → ADP C10H12N5O10P2 + 1-Phosphatidyl-1D-myo-inositol 5-phosphate (Homo sapiens) + H+  (nucleus)

57. Phosphatidylinositol-5-phosphate 4-kinase, nuclear (PI5P4Kn)
   ATP C10H12N5O13P3 + 1-Phosphatidyl-1D-myo-inositol 5-phosphate (Homo sapiens) → ADP C10H12N5O10P2 + H+ + Phosphatidylinositol 4,5-bisphosphate (Homo sapiens)  (nucleus)

58. Phosphatidylinositol-4,5-bisphosphate 5-phosphatase, nuclear (PI45P5Pn)
   H2O + Phosphatidylinositol 4,5-bisphosphate (Homo sapiens) → Phosphate + 1-Phosphatidyl-1D-myo-inositol 4-phosphate (Homo sapiens)  (nucleus)

59. Phosphatidylinositol 4-phosphate 5-kinase, nuclear (PI4P5Kn)
   ATP C10H12N5O13P3 + 1-Phosphatidyl-1D-myo-inositol 4-phosphate (Homo sapiens) → ADP C10H12N5O10P2 + H+ + Phosphatidylinositol 4,5-bisphosphate (Homo sapiens)  (nucleus)

60. Phosphatidylinositol 4,5-bisphosphate phospholipase C, nucleus (PI45PLCn)
   H2O + Phosphatidylinositol 4,5-bisphosphate (Homo sapiens) → 1D myo Inositol 1 4 5 trisphosphate C6H9O15P3 + Diacylglycerol (homo sapiens) + H+  (nucleus)
   Genes: Plcb1 or Plcb1

61. Phosphatidylinositol 4-phosphate phospholipase C, nucleus (PI4PLCn)
   1-Phosphatidyl-1D-myo-inositol 4-phosphate (Homo sapiens) + H2O → 1D-myo-Inositol 1,4-bisphosphate + Diacylglycerol (homo sapiens) + H+  (nucleus)
   Genes: Plcb1 or Plcb1

62. Phosphatidylinositol phospholipase C, nucleus (PIPLCn)
   H2O + Phosphatidylinositol (homo sapiens) → Diacylglycerol (homo sapiens) + H+ + 1D-myo-Inositol 1-phosphate  (nucleus)
   Genes: Plcb1 or Plcb1

Genes: Ipmk, Inpp5d, Synj1, Inppl1, 27124, Inpp5b, Inpp5e, Inpp5a, Inpp1, Itpka, Itpkc, Itpkb, Isyna1, Inpp4a, Inpp4b, Impa1, Impa2, Pten, Pip5k1a, Pip5k1c, Pip5k1b, Mtmr3, Pi4k2a, Pi4ka, Pi4kb, Pik3ca, Pik3r3, Pik3cd, Pik3r1, Pik3cb, Hcst, Pik3cg, Pik3r2, Pik3r5, Ocrl, Synj2, Plch2, Plcb4, Plcd1, Plcd3, Plcz1, Plcd4, 5334, Plcb3, Plch1, Plcb1, Plcxd2, Plcg1, Plce1, Plcb2, Plcg2, Pik3c2a, Pik3c2g, Pik3c2b, Pik3c3, Ip6k3, Ip6k1, Ip6k2